protocatechuate degradation II (ortho-cleavage pathway) in an organism or community that the file does not name
Subsystem of Rpom_02 (C-CoMP-STC/rpom-fba), a genome-scale metabolic model of an organism or community that the file does not name. It holds 3 reactions.
The model file names no subsystems; reactions are grouped by the subsystem or pathway that their identifiers have in BiGG, VMH, KEGG or MetaCyc, so a group may be only a fragment of its pathway.

1. Protocatechuate:oxygen 3,4-oxidoreductase (decyclizing), EC 1.13.11.3
   protocatechuate + oxygen => 3-carboxy-cis,cis-muconate + 2 H+  (cytosol)

2. 2-Carboxy-2,5-dihydro-5-oxofuran-2-acetate lyase (decyclizing), EC 5.5.1.2
   3-carboxy-cis,cis-muconate + H+ => (2-carboxy-2,5-dihydro-5-oxofuran-2-yl)-acetate  (cytosol)

3. 4-Carboxymuconolactone carboxy-lyase, EC 4.1.1.44
   (2-carboxy-2,5-dihydro-5-oxofuran-2-yl)-acetate + H+ => (4,5-dihydro-5-oxofuran-2-yl)-acetate + CO2  (cytosol)